Biosynthesis of secondary metabolites - Saliniradius amylolyticus (part 3 of 3)
KEGG pathway salh01110
Organism: Saliniradius amylolyticus (Prokaryotes > Bacteria > other Gammaproteobacteria > Saliniradius)
Projected from a reference pathway through KEGG orthologs, so not all of it need apply to this organism.

[Further reactions]
sn-Glycerol 3-phosphate <=> Glycerone phosphate. sn-Glycerol 3-phosphate + NAD+ <=> Glycerone phosphate + NADH + H+ (R00842, EC 1.1.1.94). Catalysed by glycerol-3-phosphate dehydrogenase (NAD(P)+): gpsA (HMF8227_02769).
sn-Glycerol 3-phosphate <=> Glycerone phosphate. sn-Glycerol 3-phosphate + NADP+ <=> Glycerone phosphate + NADPH + H+ (R00844, EC 1.1.1.94). Catalysed by glycerol-3-phosphate dehydrogenase (NAD(P)+): gpsA.
sn-Glycerol 3-phosphate <=> 1-Acyl-sn-glycerol 3-phosphate. sn-Glycerol 3-phosphate + Acyl-CoA <=> 1-Acyl-sn-glycerol 3-phosphate + CoA (R00851, EC 2.3.1.15). Catalysed by glycerol-3-phosphate O-acyltransferase: plsB (HMF8227_00071).
sn-Glycerol 3-phosphate <=> 1-Acyl-sn-glycerol 3-phosphate. Acyl phosphate + sn-Glycerol 3-phosphate <=> 1-Acyl-sn-glycerol 3-phosphate + Orthophosphate (R12241, EC 2.3.1.275). Catalysed by acyl phosphate:glycerol-3-phosphate acyltransferase: plsY (HMF8227_00600).
D-Ribulose 5-phosphate <=> D-Xylulose 5-phosphate (R01529, EC 5.1.3.1). Catalysed by ribulose-phosphate 3-epimerase: HMF8227_02742.
2-Polyprenyl-6-methoxyphenol <=> 2-Polyprenyl-6-methoxy-1,4-benzoquinone. 2-Polyprenyl-6-methoxyphenol + Oxygen <=> 2-Polyprenyl-6-methoxy-1,4-benzoquinone + H2O (R08773, EC 1.14.13.-). Catalysed by 2-octaprenyl-6-methoxyphenol hydroxylase: ubiI.
2-Polyprenyl-6-methoxy-1,4-benzoquinone <=> 2-Polyprenyl-3-methyl-6-methoxy-1,4-benzoquinone. 2-Polyprenyl-6-methoxy-1,4-benzoquinone + S-Adenosyl-L-methionine <=> 2-Polyprenyl-3-methyl-6-methoxy-1,4-benzoquinone + S-Adenosyl-L-homocysteine (R08774). Catalysed by demethylmenaquinone methyltransferase / 2-methoxy-6-polyprenyl-1,4-benzoquinol methylase: ubiE.
2-Polyprenyl-3-methyl-6-methoxy-1,4-benzoquinone <=> 2-Polyprenyl-3-methyl-5-hydroxy-6-methoxy-1,4-benzoquinone. 2-Polyprenyl-3-methyl-6-methoxy-1,4-benzoquinone + Reduced acceptor + Oxygen <=> 2-Polyprenyl-3-methyl-5-hydroxy-6-methoxy-1,4-benzoquinone + Acceptor + H2O (R08775, EC 1.14.13.-). Catalysed by 3-demethoxyubiquinol 3-hydroxylase: ubiF.
D-Fructose 6-phosphate <=> D-Fructose 1,6-bisphosphate. ATP + D-Fructose 6-phosphate <=> ADP + D-Fructose 1,6-bisphosphate (R00756, EC 2.7.1.11). Catalysed by 6-phosphofructokinase 1: pfkA (HMF8227_01587).
D-Fructose 1,6-bisphosphate <=> Glycerone phosphate + D-Glyceraldehyde 3-phosphate (R01068, EC 4.1.2.13). Catalysed by fructose-bisphosphate aldolase, class I: aldO (HMF8227_00624).
D-Glyceraldehyde 3-phosphate <=> Glycerone phosphate (R01015, EC 5.3.1.1). Catalysed by triosephosphate isomerase (TIM): tpiA (HMF8227_01033).
D-Glyceraldehyde 3-phosphate <=> 3-Phospho-D-glyceroyl phosphate. D-Glyceraldehyde 3-phosphate + Orthophosphate + NAD+ <=> 3-Phospho-D-glyceroyl phosphate + NADH + H+ (R01061, EC 1.2.1.12). Catalysed by glyceraldehyde 3-phosphate dehydrogenase (phosphorylating): gapA (HMF8227_01684), HMF8227_01690.
D-Glyceraldehyde 3-phosphate + D-Fructose 6-phosphate <=> D-Erythrose 4-phosphate + D-Xylulose 5-phosphate. D-Fructose 6-phosphate + D-Glyceraldehyde 3-phosphate <=> D-Erythrose 4-phosphate + D-Xylulose 5-phosphate (R01067, EC 2.2.1.1). Catalysed by transketolase: tktA (HMF8227_00621).
D-Glyceraldehyde 3-phosphate + Sedoheptulose 7-phosphate <=> D-Xylulose 5-phosphate + D-Ribose 5-phosphate. Sedoheptulose 7-phosphate + D-Glyceraldehyde 3-phosphate <=> D-Ribose 5-phosphate + D-Xylulose 5-phosphate (R01641, EC 2.2.1.1). Catalysed by transketolase: tktA.
D-Ribose 5-phosphate <=> 5-Phospho-alpha-D-ribose 1-diphosphate. ATP + D-Ribose 5-phosphate <=> AMP + 5-Phospho-alpha-D-ribose 1-diphosphate (R01049, EC 2.7.6.1). Catalysed by ribose-phosphate pyrophosphokinase: prpS (HMF8227_01008).
D-Ribose 5-phosphate <=> D-Ribulose 5-phosphate (R01056, EC 5.3.1.6). Catalysed by ribose 5-phosphate isomerase A: rpiA (HMF8227_00629).
D-Glyceraldehyde 3-phosphate + Sedoheptulose 7-phosphate <=> D-Erythrose 4-phosphate + D-Fructose 6-phosphate. Sedoheptulose 7-phosphate + D-Glyceraldehyde 3-phosphate <=> D-Erythrose 4-phosphate + D-Fructose 6-phosphate (R08575, EC 2.2.1.2). Catalysed by transaldolase: talA (HMF8227_02430).
D-Fructose 6-phosphate <=> D-Fructose 1,6-bisphosphate. D-Fructose 1,6-bisphosphate + H2O <=> D-Fructose 6-phosphate + Orthophosphate (R00762, EC 3.1.3.11). Catalysed by fructose-1,6-bisphosphatase I: HMF8227_00249.
2-Oxoadipate <=> Glutaryl-CoA. 2-Oxoadipate + CoA + NAD+ <=> Glutaryl-CoA + CO2 + NADH + H+ (R01933, EC 1.2.1.-). Catalysed by dihydrolipoyl dehydrogenase: pdhD; 2-oxoglutarate dehydrogenase E2 component (dihydrolipoamide succinyltransferase): dlsT.
Glutaryl-CoA <=> Crotonoyl-CoA. Glutaryl-CoA + Electron-transferring flavoprotein <=> Crotonoyl-CoA + Reduced electron-transferring flavoprotein + CO2 (R02488, EC 1.3.8.6). Catalysed by glutaryl-CoA dehydrogenase: gcdH (HMF8227_01068).
Indole <=> L-Tryptophan. L-Serine + Indole <=> L-Tryptophan + H2O (R00674, EC 4.2.1.20). Catalysed by tryptophan synthase alpha chain: trpA; tryptophan synthase beta chain: trpB.
L-Arginine <=> Agmatine. L-Arginine <=> Agmatine + CO2 (R00566, EC 4.1.1.19). Catalysed by arginine decarboxylase: speA (HMF8227_02926).
Agmatine <=> Putrescine. Agmatine + H2O <=> Putrescine + Urea (R01157, EC 3.5.3.11). Catalysed by agmatinase: speB (HMF8227_02925).
Agmatine <=> N1-[(S)-3-amino-3-carboxypropyl]agmatine. N1-[(S)-3-amino-3-carboxypropyl]agmatine + NADP+ + H2O <=> Agmatine + L-Aspartate 4-semialdehyde + NADPH + H+ (R13291, EC 1.5.1.55). Catalysed by carboxyaminopropylagmatine dehydrogenase: lys1 (HMF8227_02643).
N1-[(S)-3-amino-3-carboxypropyl]agmatine <=> N1-(3-Aminopropyl)agmatine. N1-[(S)-3-amino-3-carboxypropyl]agmatine <=> N1-(3-Aminopropyl)agmatine + CO2 (R13284, EC 4.1.1.127). Catalysed by carboxyaminopropylagmatine decarboxylase: nspC (HMF8227_02644).
Prephenate <=> 3-(4-Hydroxyphenyl)pyruvate. Prephenate + NAD+ <=> 3-(4-Hydroxyphenyl)pyruvate + CO2 + NADH + H+ (R01728, EC 1.3.1.12). Catalysed by chorismate mutase / prephenate dehydrogenase: pheA.
Isocitrate <=> 2-Oxoglutarate. Isocitrate + NAD+ <=> 2-Oxoglutarate + CO2 + NADH + H+ (R00709, EC 1.1.1.41). Catalysed by isocitrate dehydrogenase (NAD+): idh3 (HMF8227_02174).
Isocitrate <=> Oxalosuccinate. Isocitrate + NADP+ <=> Oxalosuccinate + NADPH + H+ (R01899, EC 1.1.1.42). Catalysed by isocitrate dehydrogenase: HMF8227_01617.
Oxalosuccinate <=> 2-Oxoglutarate. Oxalosuccinate <=> 2-Oxoglutarate + CO2 (R00268, EC 1.1.1.42). Catalysed by isocitrate dehydrogenase: HMF8227_01617.
(S)-Malate <=> Fumarate. (S)-Malate <=> Fumarate + H2O (R01082, EC 4.2.1.2). Catalysed by fumarate hydratase, class I: fumA (HMF8227_01781); fumarate hydratase, class II: fumC (HMF8227_00614).
D-Glucose 1-phosphate <=> alpha-D-Glucose 6-phosphate (R00959, EC 5.4.2.2). Catalysed by phosphoglucomutase: HMF8227_01654.
alpha-D-Glucose 6-phosphate <=> beta-D-Glucose 6-phosphate (R02739, EC 5.1.3.15, 5.3.1.9). Catalysed by glucose-6-phosphate 1-epimerase: HMF8227_01691; glucose-6-phosphate isomerase: HMF8227_02431.
beta-D-Glucose 6-phosphate <=> D-Glucono-1,5-lactone 6-phosphate. beta-D-Glucose 6-phosphate + NADP+ <=> D-Glucono-1,5-lactone 6-phosphate + NADPH + H+ (R02736, EC 1.1.1.363, 1.1.1.49). Catalysed by glucose-6-phosphate 1-dehydrogenase: g6pD (HMF8227_01668).
D-Glucono-1,5-lactone 6-phosphate <=> 6-Phospho-D-gluconate. D-Glucono-1,5-lactone 6-phosphate + H2O <=> 6-Phospho-D-gluconate (R02035, EC 3.1.1.31). Catalysed by 6-phosphogluconolactonase: pglS (HMF8227_01667).
6-Phospho-D-gluconate <=> D-Ribulose 5-phosphate. 6-Phospho-D-gluconate + NADP+ <=> D-Ribulose 5-phosphate + CO2 + NADPH + H+ (R01528, EC 1.1.1.44). Catalysed by 6-phosphogluconate dehydrogenase: gntZ (HMF8227_01686).
6-Phospho-D-gluconate <=> D-Ribulose 5-phosphate. 6-Phospho-D-gluconate + NAD+ <=> D-Ribulose 5-phosphate + CO2 + NADH + H+ (R10221, EC 1.1.1.343). Catalysed by 6-phosphogluconate dehydrogenase: gntZ.
beta-D-Glucose 6-phosphate <=> D-Glucono-1,5-lactone 6-phosphate. beta-D-Glucose 6-phosphate + NAD+ <=> D-Glucono-1,5-lactone 6-phosphate + NADH + H+ (R10907, EC 1.1.1.363). Catalysed by glucose-6-phosphate 1-dehydrogenase: g6pD.
alpha-D-Glucose 6-phosphate <=> beta-D-Fructose 6-phosphate (R02740, EC 5.3.1.9). Catalysed by glucose-6-phosphate isomerase: HMF8227_02431.
alpha-D-Glucose 6-phosphate <=> D-Fructose 6-phosphate (R13199, EC 5.3.1.9). Catalysed by glucose-6-phosphate isomerase: HMF8227_02431.
D-Glucose 1-phosphate <=> D-Glucose 6-phosphate (R08639, EC 5.4.2.2). Catalysed by phosphoglucomutase: HMF8227_01654.
D-Glucose 6-phosphate <=> D-Glucose. ATP + D-Glucose <=> ADP + D-Glucose 6-phosphate (R00299, EC 2.7.1.2). Catalysed by glucokinase: HMF8227_01665; glucokinase: HMF8227_01509.
D-Glucono-1,5-lactone <=> D-Gluconic acid. D-Glucono-1,5-lactone + H2O <=> D-Gluconic acid (R01519, EC 3.1.1.17). Catalysed by gluconolactonase: HMF8227_00661.
D-Glucose 6-phosphate <=> D-Fructose 6-phosphate (R00771, EC 5.3.1.9). Catalysed by glucose-6-phosphate isomerase: HMF8227_02431.
1D-myo-Inositol 3-phosphate <=> myo-Inositol. 1D-myo-Inositol 3-phosphate + H2O <=> myo-Inositol + Orthophosphate (R01187, EC 3.1.3.25). Catalysed by myo-inositol-1(or 4)-monophosphatase: impA (HMF8227_02281).
Starch <=> D-Glucose 1-phosphate. Starch + Orthophosphate <=> Amylose + D-Glucose 1-phosphate (R02111, EC 2.4.1.1). Catalysed by glycogen phosphorylase: glgP (HMF8227_01653); 4-alpha-glucanotransferase: malQ (HMF8227_01689); pullulanase: HMF8227_00564.
Starch <=> Maltose + Dextrin. Starch <=> Dextrin + Maltose (R02112, EC 3.2.1.1). Catalysed by alpha-amylase: HMF8227_02611.
Maltodextrin <=> Maltose. Maltodextrin + H2O <=> Maltose (R11262, EC 3.2.1.1). Catalysed by alpha-amylase: HMF8227_02611.
alpha,alpha-Trehalose <=> D-Glucose. alpha,alpha-Trehalose + Orthophosphate <=> D-Glucose + beta-D-Glucose 1-phosphate (R02727, EC 2.4.1.64). Catalysed by alpha,alpha-trehalose phosphorylase: HMF8227_02518.
L-Homoserine <=> O-Succinyl-L-homoserine. Succinyl-CoA + L-Homoserine <=> CoA + O-Succinyl-L-homoserine (R01777, EC 2.3.1.46). Catalysed by homoserine O-acetyltransferase/O-succinyltransferase: metX (HMF8227_01303); homoserine O-succinyltransferase/O-acetyltransferase: metA (HMF8227_02067).
Succinate <=> Succinyl-CoA. ATP + Succinate + CoA <=> ADP + Orthophosphate + Succinyl-CoA (R00405, EC 6.2.1.5). Catalysed by succinyl-CoA synthetase alpha subunit: sucD (HMF8227_01285); succinyl-CoA synthetase beta subunit: sucC (HMF8227_01284).
Succinate <=> Fumarate. Quinone + Succinate <=> Hydroquinone + Fumarate (R02164, EC 1.3.5.1). Catalysed by succinate dehydrogenase flavoprotein subunit: sdhA (HMF8227_01280); succinate dehydrogenase iron-sulfur subunit: sdhB (HMF8227_01281); succinate dehydrogenase cytochrome b subunit: HMF8227_01278; succinate dehydrogenase membrane anchor subunit: HMF8227_01279.
L-Threonine <=> 2-Oxobutanoate. L-Threonine <=> 2-Oxobutanoate + Ammonia (R00996, EC 4.3.1.19). Catalysed by threonine dehydratase: ilvA, HMF8227_02956.
Penicillin <=> 6-Aminopenicillanate. Penicillin + H2O <=> Carboxylate + 6-Aminopenicillanate (R02170, EC 3.5.1.11). Catalysed by penicillin G amidase: HMF8227_01875.
Fe-coproporphyrin III <=> Coproporphyrin III. Fe-coproporphyrin III + 2 H+ <=> Coproporphyrin III + Fe2+ (R11329, EC 4.99.1.9). Catalysed by protoporphyrin/coproporphyrin ferrochelatase: hemH.
Aminofructose 6-phosphate <=> Iminoerythrose 4-phosphate. Aminofructose 6-phosphate + D-Ribose 5-phosphate <=> Iminoerythrose 4-phosphate + Sedoheptulose 7-phosphate (R06590, EC 2.2.1.1). Catalysed by transketolase: tktA.
AMP <=> ADP. ATP + AMP <=> 2 ADP (R00127, EC 2.7.4.3). Catalysed by adenylate kinase: HMF8227_00874.
IMP <=> 1-(5'-Phosphoribosyl)-5-formamido-4-imidazolecarboxamide. IMP + H2O <=> 1-(5'-Phosphoribosyl)-5-formamido-4-imidazolecarboxamide (R01127, EC 3.5.4.10). Catalysed by phosphoribosylaminoimidazolecarboxamide formyltransferase / IMP cyclohydrolase: purH (HMF8227_02854).
IMP <=> Xanthosine 5'-phosphate. IMP + NAD+ + H2O <=> Xanthosine 5'-phosphate + NADH + H+ (R01130, EC 1.1.1.205). Catalysed by IMP dehydrogenase: guaB (HMF8227_02241).
Xanthosine 5'-phosphate <=> Xanthosine. Xanthosine 5'-phosphate + H2O <=> Xanthosine + Orthophosphate (R02719, EC 3.1.3.5). Catalysed by 5'/3'-nucleotidase: surE (HMF8227_00530); 5'-nucleotidase / UDP-sugar diphosphatase: ushA (HMF8227_01722).
L-Asparagine <=> L-Aspartate. L-Asparagine + H2O <=> L-Aspartate + Ammonia (R00485, EC 3.5.1.1). Catalysed by L-asparaginase: ansA (HMF8227_01249); L-asparaginase / beta-aspartyl-peptidase: HMF8227_01367.
Sulfate <=> Adenylyl sulfate. ATP + Sulfate <=> Diphosphate + Adenylyl sulfate (R00529, EC 2.7.7.4). Catalysed by sulfate adenylyltransferase subunit 1: cysN (HMF8227_01939); sulfate adenylyltransferase subunit 2: cysD (HMF8227_01936), HMF8227_03004.
L-Asparagine <=> L-Aspartate. ATP + L-Aspartate + L-Glutamine + H2O <=> AMP + Diphosphate + L-Asparagine + L-Glutamate (R00578, EC 6.3.5.4). Catalysed by asparagine synthase (glutamine-hydrolysing): asnB (HMF8227_01044), HMF8227_02303.
N-Acetylornithine <=> L-Ornithine. N-Acetylornithine + H2O <=> Acetate + L-Ornithine (R00669, EC 3.5.1.16). Catalysed by acetylornithine deacetylase: argE (HMF8227_02761).
Ethanol <=> Acetaldehyde. Ethanol + NADP+ <=> Acetaldehyde + NADPH + H+ (R00746, EC 1.1.1.2). Catalysed by alcohol/geraniol dehydrogenase (NADP+): yjgB (HMF8227_00173).
Ethanol <=> Acetaldehyde. Ethanol + NAD+ <=> Acetaldehyde + NADH + H+ (R00754, EC 1.1.1.1). Catalysed by S-(hydroxymethyl)glutathione dehydrogenase / alcohol dehydrogenase: frmA (HMF8227_00981).
5-Phosphoribosylamine <=> 5-Phospho-alpha-D-ribose 1-diphosphate. 5-Phosphoribosylamine + Diphosphate + L-Glutamate <=> L-Glutamine + 5-Phospho-alpha-D-ribose 1-diphosphate + H2O (R01072, EC 2.4.2.14). Catalysed by amidophosphoribosyltransferase: purF (HMF8227_01947).
L-Leucine <=> 4-Methyl-2-oxopentanoate. L-Leucine + H2O + NAD+ <=> 4-Methyl-2-oxopentanoate + Ammonia + NADH + H+ (R01088, EC 1.4.1.9). Catalysed by leucine dehydrogenase: HMF8227_00852.
L-Leucine <=> 4-Methyl-2-oxopentanoate. L-Leucine + 2-Oxoglutarate <=> 4-Methyl-2-oxopentanoate + L-Glutamate (R01090, EC 2.6.1.42). Catalysed by branched-chain amino acid aminotransferase: ilvE.
Butanoyl-CoA <=> Crotonoyl-CoA. Butanoyl-CoA + NAD+ <=> Crotonoyl-CoA + NADH + H+ (R01171, EC 1.3.1.44). Catalysed by enoyl-[acyl-carrier protein] reductase / trans-2-enoyl-CoA reductase (NAD+): fabV (HMF8227_00458).
Butanoyl-CoA <=> Crotonoyl-CoA. Butanoyl-CoA + FAD <=> FADH2 + Crotonoyl-CoA (R01175, EC 1.3.8.7). Catalysed by acyl-CoA dehydrogenase: HMF8227_01912.
alpha-D-Glucose <=> beta-D-Glucose (R01602, EC 5.1.3.3). Catalysed by aldose 1-epimerase: galM (HMF8227_02578).
beta-D-Glucose <=> beta-D-Glucose 6-phosphate. ATP + beta-D-Glucose <=> ADP + beta-D-Glucose 6-phosphate (R01600, EC 2.7.1.2). Catalysed by glucokinase: HMF8227_01665; glucokinase: HMF8227_01509.
Apo-[acyl-carrier protein] <=> Acyl-carrier protein. CoA + Apo-[acyl-carrier protein] <=> Adenosine 3',5'-bisphosphate + Acyl-carrier protein (R01625, EC 2.7.8.7). Catalysed by holo-[acyl-carrier protein] synthase: acpS (HMF8227_00520).
alpha-D-Glucose <=> alpha-D-Glucose 6-phosphate. ATP + alpha-D-Glucose <=> ADP + alpha-D-Glucose 6-phosphate (R01786, EC 2.7.1.2). Catalysed by glucokinase: HMF8227_01665; glucokinase: HMF8227_01509.
(S)-3-Hydroxybutanoyl-CoA <=> Acetoacetyl-CoA. (S)-3-Hydroxybutanoyl-CoA + NAD+ <=> Acetoacetyl-CoA + NADH + H+ (R01975, EC 1.1.1.35). Catalysed by 3-hydroxyacyl-CoA dehydrogenase / enoyl-CoA hydratase / 3-hydroxybutyryl-CoA epimerase: fadJ (HMF8227_01905); 3-hydroxyacyl-CoA dehydrogenase / enoyl-CoA hydratase / 3-hydroxybutyryl-CoA epimerase / enoyl-CoA isomerase: fadB (HMF8227_02840).
N-Acetylornithine <=> N-Acetyl-L-glutamate 5-semialdehyde. N-Acetylornithine + 2-Oxoglutarate <=> N-Acetyl-L-glutamate 5-semialdehyde + L-Glutamate (R02283, EC 2.6.1.11). Catalysed by acetylornithine/N-succinyldiaminopimelate aminotransferase: argD (HMF8227_02721).
Prunasin <=> Mandelonitrile. Prunasin + H2O <=> Mandelonitrile + D-Glucose (R02558, EC 3.2.1.21). Catalysed by beta-glucosidase: bglX; beta-glucosidase: bglB.
Prunasin <=> Amygdalin. Prunasin + D-Glucose <=> Amygdalin + H2O (R02985, EC 3.2.1.21). Catalysed by beta-glucosidase: bglX; beta-glucosidase: bglB.
(S)-3-Hydroxybutanoyl-CoA <=> Crotonoyl-CoA. (S)-3-Hydroxybutanoyl-CoA <=> Crotonoyl-CoA + H2O (R03026, EC 4.2.1.17). Catalysed by 3-hydroxyacyl-CoA dehydrogenase / enoyl-CoA hydratase / 3-hydroxybutyryl-CoA epimerase: fadJ; 3-hydroxyacyl-CoA dehydrogenase / enoyl-CoA hydratase / 3-hydroxybutyryl-CoA epimerase / enoyl-CoA isomerase: fadB.
(S)-2-Methylbutanoyl-CoA <=> 2-Methylbut-2-enoyl-CoA. (S)-2-Methylbutanoyl-CoA + Acceptor <=> 2-Methylbut-2-enoyl-CoA + Reduced acceptor (R03172, EC 1.3.8.7). Catalysed by acyl-CoA dehydrogenase: HMF8227_01912.
Links (S)-2-Methylbutanoyl-CoA and CoA. (S)-2-Methylbutanoyl-CoA + Enzyme N6-(dihydrolipoyl)lysine <=> CoA + [Dihydrolipoyllysine-residue (2-methylpropanoyl)transferase] S-(2-methylbutanoyl)dihydrolipoyllysine (R03174, EC 2.3.1.168). Catalysed by 2-oxoisovalerate dehydrogenase E2 component (dihydrolipoyl transacylase): bkdB (HMF8227_01399).
5-Phosphoribosylamine <=> 5'-Phosphoribosylglycinamide. ATP + 5-Phosphoribosylamine + Glycine <=> ADP + Orthophosphate + 5'-Phosphoribosylglycinamide (R04144, EC 6.3.4.13). Catalysed by phosphoribosylamine---glycine ligase: purD (HMF8227_02855).
5'-Phosphoribosylglycinamide <=> 5'-Phosphoribosyl-N-formylglycinamide. 10-Formyltetrahydrofolate + 5'-Phosphoribosylglycinamide <=> Tetrahydrofolate + 5'-Phosphoribosyl-N-formylglycinamide (R04325, EC 2.1.2.2). Catalysed by phosphoribosylglycinamide formyltransferase 1: purN (HMF8227_01381).
5'-Phosphoribosyl-N-formylglycinamide <=> 2-(Formamido)-N1-(5'-phosphoribosyl)acetamidine. ATP + 5'-Phosphoribosyl-N-formylglycinamide + L-Glutamine + H2O <=> ADP + Orthophosphate + 2-(Formamido)-N1-(5'-phosphoribosyl)acetamidine + L-Glutamate (R04463, EC 6.3.5.3). Catalysed by phosphoribosylformylglycinamidine synthase: purL (HMF8227_02232).
2-(Formamido)-N1-(5'-phosphoribosyl)acetamidine <=> Aminoimidazole ribotide. ATP + 2-(Formamido)-N1-(5'-phosphoribosyl)acetamidine <=> ADP + Orthophosphate + Aminoimidazole ribotide (R04208, EC 6.3.3.1). Catalysed by phosphoribosylformylglycinamidine cyclo-ligase: purM (HMF8227_01382).
Aminoimidazole ribotide <=> 5-Carboxyamino-1-(5-phospho-D-ribosyl)imidazole. ATP + Aminoimidazole ribotide + HCO3- <=> ADP + Orthophosphate + 5-Carboxyamino-1-(5-phospho-D-ribosyl)imidazole (R07404, EC 6.3.4.18). Catalysed by 5-(carboxyamino)imidazole ribonucleotide synthase: purK (HMF8227_00372).
5-Carboxyamino-1-(5-phospho-D-ribosyl)imidazole <=> 1-(5-Phospho-D-ribosyl)-5-amino-4-imidazolecarboxylate (R07405, EC 5.4.99.18). Catalysed by 5-(carboxyamino)imidazole ribonucleotide mutase: purE (HMF8227_00371).
1-(5-Phospho-D-ribosyl)-5-amino-4-imidazolecarboxylate <=> 1-(5'-Phosphoribosyl)-5-amino-4-(N-succinocarboxamide)-imidazole. ATP + 1-(5-Phospho-D-ribosyl)-5-amino-4-imidazolecarboxylate + L-Aspartate <=> ADP + Orthophosphate + 1-(5'-Phosphoribosyl)-5-amino-4-(N-succinocarboxamide)-imidazole (R04591, EC 6.3.2.6). Catalysed by phosphoribosylaminoimidazole-succinocarboxamide synthase: HMF8227_01395.
1-(5'-Phosphoribosyl)-5-amino-4-(N-succinocarboxamide)-imidazole <=> 1-(5'-Phosphoribosyl)-5-amino-4-imidazolecarboxamide. 1-(5'-Phosphoribosyl)-5-amino-4-(N-succinocarboxamide)-imidazole <=> Fumarate + 1-(5'-Phosphoribosyl)-5-amino-4-imidazolecarboxamide (R04559, EC 4.3.2.2). Catalysed by adenylosuccinate lyase: purB (HMF8227_01622).
1-(5'-Phosphoribosyl)-5-amino-4-imidazolecarboxamide <=> 1-(5'-Phosphoribosyl)-5-formamido-4-imidazolecarboxamide. 10-Formyltetrahydrofolate + 1-(5'-Phosphoribosyl)-5-amino-4-imidazolecarboxamide <=> Tetrahydrofolate + 1-(5'-Phosphoribosyl)-5-formamido-4-imidazolecarboxamide (R04560, EC 2.1.2.3). Catalysed by phosphoribosylaminoimidazolecarboxamide formyltransferase / IMP cyclohydrolase: purH.
(2S,3S)-3-Hydroxy-2-methylbutanoyl-CoA <=> 2-Methylacetoacetyl-CoA. (2S,3S)-3-Hydroxy-2-methylbutanoyl-CoA + NAD+ <=> 2-Methylacetoacetyl-CoA + NADH + H+ (R04203, EC 1.1.1.35). Catalysed by 3-hydroxyacyl-CoA dehydrogenase / enoyl-CoA hydratase / 3-hydroxybutyryl-CoA epimerase: fadJ; 3-hydroxyacyl-CoA dehydrogenase / enoyl-CoA hydratase / 3-hydroxybutyryl-CoA epimerase / enoyl-CoA isomerase: fadB.
(2S,3S)-3-Hydroxy-2-methylbutanoyl-CoA <=> 2-Methylbut-2-enoyl-CoA. (2S,3S)-3-Hydroxy-2-methylbutanoyl-CoA <=> 2-Methylbut-2-enoyl-CoA + H2O (R04204, EC 4.2.1.17). Catalysed by 3-hydroxyacyl-CoA dehydrogenase / enoyl-CoA hydratase / 3-hydroxybutyryl-CoA epimerase: fadJ; 3-hydroxyacyl-CoA dehydrogenase / enoyl-CoA hydratase / 3-hydroxybutyryl-CoA epimerase / enoyl-CoA isomerase: fadB.
2-Octaprenyl-6-methoxy-1,4-benzoquinone <=> 2-Octaprenyl-3-methyl-6-methoxy-1,4-benzoquinone. 2-Octaprenyl-6-methoxy-1,4-benzoquinone + S-Adenosyl-L-methionine <=> 2-Octaprenyl-3-methyl-6-methoxy-1,4-benzoquinone + S-Adenosyl-L-homocysteine (R04990). Catalysed by demethylmenaquinone methyltransferase / 2-methoxy-6-polyprenyl-1,4-benzoquinol methylase: ubiE.
2-Octaprenyl-3-methyl-5-hydroxy-6-methoxy-1,4-benzoquinone <=> Ubiquinone-8. 2-Octaprenyl-3-methyl-5-hydroxy-6-methoxy-1,4-benzoquinone + S-Adenosyl-L-methionine <=> Ubiquinone-8 + S-Adenosyl-L-homocysteine (R05614, EC 2.1.1.64). Catalysed by 2-polyprenyl-6-hydroxyphenyl methylase / 3-demethylubiquinone-9 3-methyltransferase: HMF8227_00978, HMF8227_01569.
UDP-glucose <=> D-Glucose 1-phosphate. UTP + D-Glucose 1-phosphate <=> Diphosphate + UDP-glucose (R00289, EC 2.7.7.9). Catalysed by UTP--glucose-1-phosphate uridylyltransferase: ugp2 (HMF8227_00737), HMF8227_00755.
D-Fructose <=> D-Fructose 6-phosphate. ATP + D-Fructose <=> ADP + D-Fructose 6-phosphate (R00760, EC 2.7.1.4). Catalysed by fructokinase: scrK (HMF8227_01516).
Sucrose <=> D-Fructose. Sucrose + H2O <=> D-Fructose + D-Glucose (R00801, EC 3.2.1.20). Catalysed by alpha-glucosidase: malZ (HMF8227_00573).
(S)-3-Methyl-2-oxopentanoic acid + Enzyme N6-(lipoyl)lysine <=> [Dihydrolipoyllysine-residue (2-methylpropanoyl)transferase] S-(2-methylbutanoyl)dihydrolipoyllysine + CO2 (R04225, EC 1.2.4.4). Catalysed by 2-oxoisovalerate dehydrogenase E1 component subunit alpha: HMF8227_01397; 2-oxoisovalerate dehydrogenase E1 component subunit beta: HMF8227_01398.
Enzyme N6-(dihydrolipoyl)lysine + NAD+ <=> Enzyme N6-(lipoyl)lysine + NADH + H+ (R07618, EC 1.8.1.4). Catalysed by dihydrolipoyl dehydrogenase: pdhD.

[Other genes on the map]
glpE (HMF8227_00044): Thiosulfate sulfurtransferase [K02439; EC 2.8.1.1]
plsX (HMF8227_01553): Glycerol-3-phosphate 1-O-acyltransferase [K03621; EC 2.3.1.274]

[Modules complete in this genome]
Valine/isoleucine biosynthesis, pyruvate => valine / 2-oxobutanoate => isoleucine (M00019)
Cysteine biosynthesis, serine => cysteine (M00021)
Shikimate pathway, phosphoenolpyruvate + erythrose-4P => chorismate (M00022)
Tryptophan biosynthesis, chorismate => tryptophan (M00023)
Riboflavin biosynthesis, plants and bacteria, GTP => riboflavin/FMN/FAD (M00125)
Histidine biosynthesis, PRPP => histidine (M00026)
Glyoxylate cycle (M00012)
Ubiquinone biosynthesis, prokaryotes, chorismate (+ polyprenyl-PP) => ubiquinol (M00117)
Threonine biosynthesis, aspartate => homoserine => threonine (M00018)
Heme biosynthesis, plants and bacteria, glutamate => heme (M00121)
Leucine biosynthesis, 2-oxoisovalerate => 2-oxoisocaproate (M00432)
Siroheme biosynthesis, glutamyl-tRNA => siroheme (M00846)
dTDP-L-Rha biosynthesis, Glc-1P => dTDP-L-Rha (M00793)

[Related pathways]
Glycolysis / Gluconeogenesis; Citrate cycle (TCA cycle); Pentose phosphate pathway; Ascorbate and aldarate metabolism; Mycolic acid biosynthesis; Ubiquinone and other terpenoid-quinone biosynthesis; Arginine biosynthesis; Purine metabolism; Alanine, aspartate and glutamate metabolism; Glycine, serine and threonine metabolism; Monobactam biosynthesis; Cysteine and methionine metabolism; Valine, leucine and isoleucine degradation; Valine, leucine and isoleucine biosynthesis; Lysine biosynthesis; Carbapenem biosynthesis; Histidine metabolism; Tryptophan metabolism; Phenylalanine, tyrosine and tryptophan biosynthesis; Novobiocin biosynthesis; Cyanoamino acid metabolism; Starch and sucrose metabolism; Streptomycin biosynthesis; Polyketide sugar unit biosynthesis; Acarbose and validamycin biosynthesis; Glycerophospholipid metabolism; alpha-Linolenic acid metabolism; Glyoxylate and dicarboxylate metabolism; Butanoate metabolism; Riboflavin metabolism; Pantothenate and CoA biosynthesis; Porphyrin metabolism; Terpenoid backbone biosynthesis; Biosynthesis of various plant secondary metabolites
